Cardiolipin Biosynthesis CL(18:0/16:1(9Z)/18:0/22:5(7Z,10Z,13Z,16Z,19Z)) (SMP0069432, PW070445)

Organism: Mus musculus
Category: Metabolic

Reactions
1. NADH + Dihydroxyacetone phosphate + Hydrogen Ion => NAD + Glycerol 3-phosphate; catalyst: Glycerol-3-phosphate dehydrogenase [NAD(+)], cytoplasmic (Gpd1)
2. Stearoyl-CoA + Glycerol 3-phosphate => Coenzyme A + LPA(18:0/0:0); catalyst: Glycerol-3-phosphate acyltransferase 1, mitochondrial (Gpam)
3. LPA(18:0/0:0) + Palmitoleyl-CoA => Coenzyme A + PA(18:0/16:1(9Z)); catalyst: 1-acyl-sn-glycerol-3-phosphate acyltransferase epsilon (Agpat5)
4. Transport: PA(18:0/16:1(9Z)) [Mitochondrial Outer Membrane] => PA(18:0/16:1(9Z)) [Mitochondrial Inner Membrane]
5. Cytidine triphosphate + PA(18:0/16:1(9Z)) => Pyrophosphate + CDP-DG(18:0/16:1(9Z)); catalyst: Phosphatidate cytidylyltransferase 2 (Cds2); EC 2.7.7.41
6. CDP-DG(18:0/16:1(9Z)) + Glycerol 3-phosphate => Cytidine monophosphate + PGP(18:0/16:1(9Z)); catalyst: CDP-diacylglycerol--glycerol-3-phosphate 3-phosphatidyltransferase, mitochondrial (Pgs1); EC 2.7.8.5
7. Water + PGP(18:0/16:1(9Z)) => PG(18:0/16:1(9Z)) + Phosphate; catalyst: Phosphatidylglycerophosphatase and protein-tyrosine phosphatase 1 (Ptpmt1)
8. CDP-DG(18:0/22:5(7Z,10Z,13Z,16Z,19Z)) + PG(18:0/16:1(9Z)) => Cytidine monophosphate + CL(18:0/16:1(9Z)/18:0/22:5(7Z,10Z,13Z,16Z,19Z)); catalyst: Cardiolipin synthase (CMP-forming) (Crls1)

Linked pathways
Glycolysis via Dihydroxyacetone phosphate

Proteins
Glycerol-3-phosphate acyltransferase 1, mitochondrial (Gpam, Q61586); Phosphatidylglycerophosphatase and protein-tyrosine phosphatase 1 (Ptpmt1, Q66GT5); CDP-diacylglycerol--glycerol-3-phosphate 3-phosphatidyltransferase, mitochondrial (Pgs1, Q8BHF7); Phosphatidate cytidylyltransferase 2 (Cds2, Q99L43); 1-acyl-sn-glycerol-3-phosphate acyltransferase epsilon (Agpat5, Q9D1E8); Cardiolipin synthase (CMP-forming) (Crls1, Q80ZM8); Glycerol-3-phosphate dehydrogenase [NAD(+)], cytoplasmic (Gpd1, P13707)

Metabolites
CDP-DG(18:0/16:1(9Z)); CDP-DG(18:0/22:5(7Z,10Z,13Z,16Z,19Z)); CL(18:0/16:1(9Z)/18:0/22:5(7Z,10Z,13Z,16Z,19Z)); Coenzyme A; Cytidine monophosphate; Cytidine triphosphate; Dihydroxyacetone phosphate; Glycerol 3-phosphate; Hydrogen Ion; LPA(18:0/0:0); NAD; NADH; PA(18:0/16:1(9Z)); PG(18:0/16:1(9Z)); PGP(18:0/16:1(9Z)); Palmitoleyl-CoA; Phosphate; Pyrophosphate; Stearoyl-CoA; Water

Summary
Cardiolipin (CL) is an important component of the inner mitochondrial membrane where it constitutes about 20% of the total lipid composition. It is essential for the optimal function of numerous enzymes that are involved in mitochondrial energy metabolism (Wikipedia). Cardiolipin biosynthesis occurs mainly in the mitochondria, but there also exists an alternative synthesis route for CDP-diacylglycerol that takes place in the endoplasmic reticulum. This second route may supplement this pathway. All membrane-localized enzymes are coloured dark green in the image. First, dihydroxyacetone phosphate (or glycerone phosphate) from glycolysis is used by the cytosolic enzyme glycerol-3-phosphate dehydrogenase [NAD(+)] to synthesize sn-glycerol 3-phosphate. Second, the mitochondrial outer membrane enzyme glycerol-3-phosphate acyltransferase esterifies an acyl-group to the sn-1 position of sn-glycerol 3-phosphate to form 1-acyl-sn-glycerol 3-phosphate (lysophosphatidic acid or LPA). Third, the enzyme 1-acyl-sn-glycerol-3-phosphate acyltransferase converts LPA into phosphatidic acid (PA or 1,2-diacyl-sn-glycerol 3-phosphate) by esterifying an acyl-group to the sn-2 position of the glycerol backbone. PA is then transferred to the inner mitochondrial membrane to continue cardiolipin synthesis. Fourth, magnesium-dependent phosphatidate cytidylyltransferase catalyzes the conversion of PA into CDP-diacylglycerol. Fifth, CDP-diacylglycerol--glycerol-3-phosphate 3-phosphatidyltransferase synthesizes phosphatidylglycerophosphate (PGP). Sixth, phosphatidylglycerophosphatase and protein-tyrosine phosphatase dephosphorylates PGP to form phosphatidylglycerol (PG). Last, cardiolipin synthase catalyzes the synthesis of cardiolipin by transferring a phosphatidyl group from a second CDP-diacylglycerol to PG. It requires a divalent metal cation cofactor.